De Novo Triacylglycerol Biosynthesis TG(20:4(5Z,8Z,11Z,14Z)/22:0/24:1(15Z)) (SMP0092102, PW093123)

Organism: Rattus norvegicus
Category: Metabolic

Summary
A triglyceride (TG, triacylglycerol, TAG, or triacylglyceride) is an ester derived from glycerol and three fatty acids. Triglycerides are the main constituents of body fat in humans and other animals, as well as vegetable fat. They are also present in the blood to enable the bidirectional transference of adipose fat and blood glucose from the liver, and are a major component of human skin oils (Wikipedia). De novo biosynthesis of triglycerides is also known as the phosphatidic acid pathway, and it is mainly associated with the liver and adipose tissue. All membrane-localized enzymes are coloured dark green in the image. First, dihydroxyacetone phosphate (or glycerone phosphate) from glycolysis is used by the cytosolic enzyme glycerol-3-phosphate dehydrogenase [NAD(+)] to synthesize sn-glycerol 3-phosphate. Second, the mitochondrial outer membrane enzyme glycerol-3-phosphate acyltransferase esterifies an acyl-group to the sn-1 position of sn-glycerol 3-phosphate to form 1-acyl-sn-glycerol 3-phosphate (lysophosphatidic acid or LPA). The next three steps are localized to the endoplasmic reticulum membrane. The enzyme 1-acyl-sn-glycerol-3-phosphate acyltransferase converts LPA into phosphatidic acid (1,2-diacyl-sn-glycerol 3-phosphate) by esterifying an acyl-group to the sn-2 position of the glycerol backbone. Next, magnesium-dependent phosphatidate phosphatase catalyzes the conversion of phosphatidic acid into diacylglycerol. Last, the enzyme diacylglycerol O-acyltransferase synthesizes triacylglycerol from diacylglycerol and a fatty acyl-CoA.

Reactions
1. NADH + Dihydroxyacetone phosphate + Hydrogen Ion => NAD + Glycerol 3-phosphate; catalysed by Glycerol-3-phosphate dehydrogenase [NAD(+)], cytoplasmic (Gpd1l)
2. Arachidonyl-CoA + Glycerol 3-phosphate => Coenzyme A + LPA(20:4(5Z,8Z,11Z,14Z)/0:0); catalysed by Glycerol-3-phosphate acyltransferase 2, mitochondrial (Gpat2)
3. Transport: LPA(20:4(5Z,8Z,11Z,14Z)/0:0) [Mitochondrial Outer Membrane] => LPA(20:4(5Z,8Z,11Z,14Z)/0:0) [Endoplasmic Reticulum Membrane]
4. LPA(20:4(5Z,8Z,11Z,14Z)/0:0) + Docosanoyl-CoA => Coenzyme A + PA(20:4(5Z,8Z,11Z,14Z)/22:0); catalysed by 1-acylglycerol-3-phosphate O-acyltransferase 1
5. PA(20:4(5Z,8Z,11Z,14Z)/22:0) + Water => DG(20:4(5Z,8Z,11Z,14Z)/22:0/0:0) + Phosphate; catalysed by Lipin 2
6. Nervonoyl-CoA + DG(20:4(5Z,8Z,11Z,14Z)/22:0/0:0) => Coenzyme A + TG(20:4(5Z,8Z,11Z,14Z)/22:0/24:1(15Z)); catalysed by Diacylglycerol O-acyltransferase (Dgat1)

Linked pathways
Glycolysis via Dihydroxyacetone phosphate

Proteins
Glycerol-3-phosphate dehydrogenase [NAD(+)] (Gpd1l, D3ZAP9); Glycerol-3-phosphate acyltransferase 2, mitochondrial (Gpat2, D3ZI76); 1-acylglycerol-3-phosphate O-acyltransferase 1; Lipin 2; Diacylglycerol O-acyltransferase 1 (Dgat1, Q9ERM3)

Metabolites
Arachidonyl-CoA; Coenzyme A; DG(20:4(5Z,8Z,11Z,14Z)/22:0/0:0); Dihydroxyacetone phosphate; Docosanoyl-CoA; Glycerol 3-phosphate; Hydrogen Ion; LPA(20:4(5Z,8Z,11Z,14Z)/0:0); NAD; NADH; Nervonoyl-CoA; PA(20:4(5Z,8Z,11Z,14Z)/22:0); Phosphate; TG(20:4(5Z,8Z,11Z,14Z)/22:0/24:1(15Z)); Water